Triacylglycerol metabolism TG(10:0/15:1(9Z)/20:1(13Z)) (PW007692)

Organism: Saccharomyces cerevisiae S288C
Source: YMDB

Proteins
Diacylglycerol O-acyltransferase 1 (DGA1, YOR245C, Q08650); Probable 1-acyl-sn-glycerol-3-phosphate acyltransferase (SLC1, YDL052C, P33333); Glycerol-3-phosphate O-acyltransferase 1 (GPT1, YBL011W, P32784); Glycerol-3-phosphate O-acyltransferase 2 (GPT2, YKR067W, P36148); Lysophospholipid acyltransferase (ALE1, YOR175C, Q08548); CTP-dependent diacylglycerol kinase 1 (DGK1, YOR311C, Q12382); Sterol esterase TGL1 (TGL1, YKL140W, P34163); Lipase 2 (TGL2, YDR058C, P54857); Lipase 3 (TGL3, YMR313C, P40308); Lipase 5 (TGL5, YOR081C, Q12043); Lipase 4 (TGL4, YKR089C, P36165); Monoglyceride lipase (YJU3, YKL094W, P28321); Phosphatidic acid phosphohydrolase 1 (PAH1, YMR165C, P32567); Lysophosphatidic acid:oleoyl-CoA acyltransferase 1 (LOA1, YPR139C, Q06508)

Metabolites
Coenzyme A; CDP; Palmitic acid; Glycerol 3-phosphate; Cytidine triphosphate; Glycerol; cerotic acid; hydron; water; phosphate; PA(16:0/16:1(9Z)); DG(10:0/15:1(9Z)/0:0); LPA(10:0/0:0); MG(16:0/0:0/0:0); PA(10:0/15:1(9Z)); TG(10:0/15:1(9Z)/20:1(13Z))

Reactions of these enzymes among the pathway's metabolites
1. DG(10:0/15:1(9Z)/0:0) + Cytidine triphosphate => PA(10:0/15:1(9Z)) + Hydrogen Ion + CDP; enzyme: CTP-dependent diacylglycerol kinase 1 (DGK1)
2. PA(10:0/15:1(9Z)) + Water => DG(10:0/15:1(9Z)/0:0) + Phosphate; enzyme: Phosphatidic acid phosphohydrolase 1 (PAH1)
3. DG(10:0/15:1(9Z)/0:0) + water => hydron + Palmitic acid + MG(16:0/0:0/0:0); enzyme: Lipase 3 (TGL3)
4. MG(16:0/0:0/0:0) + water => Palmitic acid + hydron + Glycerol; enzyme: Monoglyceride lipase (YJU3)